One subsystem of Streptococcus salivarius JIM8777 (Bhagyasri20/ScRNA_seq), a genome-scale metabolic model of Streptococcus salivarius JIM8777: 5 reactions and 5 genes.
The model file names no subsystems; reactions are grouped by the subsystem or pathway that their identifiers have in BiGG, VMH, KEGG or MetaCyc, so a group may be only a fragment of its pathway.

reaction | equation | compartment | EC | gene rule | PMID
Fucokinase | ATP-energy + L-fucose -> ADP + L-Fucose 1-phosphate + H+ | cytosol | 2.7.1.52 | g.26457.CDS.660 or g.26457.CDS.1604 | -
Ketohexokinase | ATP-energy + D-Fructose -> ADP + D-Fructose 1-phosphate + H+ | cytosol | 2.7.1.3 | g.26457.CDS.1494 | -
D-Fructose 1-Phosphate D-Glyceraldehyde-3-Phosphate-Lyase | D-Fructose 1-phosphate <-> Dihydroxyacetone phosphate + D-Glyceraldehyde | cytosol | 4.1.2.13 | g.26457.CDS.1917 | -
Triokinase | ATP-energy + D-Glyceraldehyde -> ADP + Glyceraldehyde 3-phosphate + H+ | cytosol | 2.7.1.28 | g.26457.CDS.387 | -
Phosphomannomutase, irreversible | D-Mannose 1-phosphate -> D-Mannose 6-phosphate | cytosol | - | - | -

Subsystem: Fructose and mannose metabolism